Pathway: Inositol phosphate metabolism - Rickettsia prowazekii BuV67-CWPP
KEGG pathway rpo00562
Organism: Rickettsia prowazekii BuV67-CWPP (Prokaryotes > Bacteria > Alphaproteobacteria > Rickettsia)
Derived from the reference map by orthology, which does not show that the pathway is active here.
Class: Metabolism > Carbohydrate metabolism

## Reactions
* 1D-myo-Inositol 3-phosphate => myo-Inositol. 1D-myo-Inositol 3-phosphate + H2O <=> myo-Inositol + Orthophosphate (R01187, EC 3.1.3.25). Catalysed by myo-inositol-1(or 4)-monophosphatase: MA1_01160.
* Inositol 1-phosphate => myo-Inositol. Inositol 1-phosphate + H2O <=> myo-Inositol + Orthophosphate (R01185, EC 3.1.3.25). Catalysed by myo-inositol-1(or 4)-monophosphatase: MA1_01160.
* myo-Inositol 4-phosphate => myo-Inositol. myo-Inositol 4-phosphate + H2O <=> myo-Inositol + Orthophosphate (R01186, EC 3.1.3.25). Catalysed by myo-inositol-1(or 4)-monophosphatase: MA1_01160.
